I49 (AGStecher/OMM12-Resource): stearate biosynthesis III (fungi)
Organism: Limosilactobacillus reuteri
42 reactions and 2 genes.

1. Palmitoyl-CoA hydrolase (rxn00943_c0), EC 3.1.2.2
   H2O + Palmitoyl-CoA => H+ + CoA + Palmitate  (cytosol)
   KEGG R01274; MetaNetX MNXR99131

2. Butyryl-[acyl-carrier protein]:malonyl-CoA C-acyltransferase(decarboxylating, oxoacyl- and enoyl-reducing) (rxn05322_c0), EC 1.3.1.9
   H+ + NADH + But-2-enoyl-[acyl-carrier protein] => NAD + Butyryl-ACP  (cytosol)
   Genes: QQR14703_1 or QQR14803_1
   KEGG R04429; MetaNetX MNXR108883

3. butyryl-[acyl-carrier protein]:malonyl-[acyl-carrier-protein] C-acyltransferase (decarboxylating) (rxn05346_c0), EC 2.3.1.86
   H+ + Butyryl-ACP + Malonyl-acyl-carrierprotein- => CO2 + 3-Oxohexanoyl-[acp] + ACP  (cytosol)
   Genes: QQR14803_1
   KEGG R04952; MetaNetX MNXR109245

4. (3R)-3-Hydroxyhexanoyl-[acyl-carrier-protein]:NADP+ oxidoreductase (rxn05337_c0), EC 2.3.1.86
   NADP + D-3-Hydroxyhexanoyl-[acp] <=> H+ + NADPH + 3-Oxohexanoyl-[acp]  (cytosol)
   Genes: QQR14803_1
   KEGG R04953; MetaNetX MNXR94952

5. acetyl-CoA:[acyl-carrier-protein] S-acetyltransferase (rxn05349_c0), EC 2.3.1.86
   Acetyl-CoA + ACP <=> CoA + Acetyl-ACP  (cytosol)
   Genes: QQR14803_1
   KEGG R01624; MetaNetX MNXR95376

6. Acyl-[acyl-carrier-protein]:malonyl-[acyl-carrier-protein] C-acyltransferase (decarboxylating) (rxn05347_c0), EC 2.3.1.86
   H+ + Malonyl-acyl-carrierprotein- + Acetyl-ACP => CO2 + Acetoacetyl-ACP + ACP  (cytosol)
   Genes: QQR14803_1
   KEGG R04355; MetaNetX MNXR100912

7. (3R)-3-Hydroxybutanoyl-[acyl-carrier protein]:NADP+ oxidoreductase (rxn05339_c0), EC 2.3.1.86
   NADP + (R)-3-Hydroxybutanoyl-[acyl-carrier protein] <=> H+ + NADPH + Acetoacetyl-ACP  (cytosol)
   Genes: QQR14803_1
   KEGG R04533; MetaNetX MNXR94951

8. Malonyl-CoA:[acyl-carrier-protein] S-malonyltransferase (rxn05465_c0), EC 2.3.1.86
   Malonyl-CoA + ACP => CoA + Malonyl-acyl-carrierprotein-  (cytosol)
   Genes: QQR14803_1
   KEGG R01626; MetaNetX MNXR101421

9. Octanoyl-[acyl-carrier protein]:malonyl-[acyl-carrier-protein] C-acyltransferase (decarboxylating) (rxn05343_c0), EC 2.3.1.86
   H+ + Octanoyl-ACP + Malonyl-acyl-carrierprotein- => CO2 + 3-oxodecanoyl-acp + ACP  (cytosol)
   Genes: QQR14803_1
   KEGG R04960; MetaNetX MNXR109251

10. (3R)-3-Hydroxydecanoyl-[acyl-carrier-protein]:NADP+ oxidoreductase (rxn05338_c0), EC 2.3.1.86
   H+ + NADPH + 3-oxodecanoyl-acp => NADP + (R)-3-Hydroxydecanoyl-[acyl-carrier protein]  (cytosol)
   Genes: QQR14803_1
   KEGG R04534; MetaNetX MNXR94941

11. (3R)-3-Hydroxybutanoyl-[acyl-carrier-protein] hydro-lyase (rxn05333_c0), EC 2.3.1.86
   (R)-3-Hydroxydecanoyl-[acyl-carrier protein] <=> H2O + (2E)-Decenoyl-[acp]  (cytosol)
   Genes: QQR14803_1
   KEGG R04535; MetaNetX MNXR94876

12. Decanoyl-[acyl-carrier protein]:malonyl-CoA C-acyltransferase(decarboxylating, oxoacyl- and enoyl-reducing) (rxn05327_c0), EC 1.3.1.9
   H+ + NADH + (2E)-Decenoyl-[acp] => NAD + Decanoyl-ACP  (cytosol)
   Genes: QQR14703_1 or QQR14803_1
   KEGG R04961; MetaNetX MNXR109252

13. Decanoyl-[acyl-carrier protein]:malonyl-[acyl-carrier-protein] C-acyltransferase (decarboxylating) (rxn05348_c0), EC 2.3.1.86
   H+ + Decanoyl-ACP + Malonyl-acyl-carrierprotein- => CO2 + 3-oxododecanoyl-acp + ACP  (cytosol)
   Genes: QQR14803_1
   KEGG R04963; MetaNetX MNXR109254

14. (3R)-3-Hydroxydodecanoyl-[acyl-carrier-protein]:NADP+ oxidoreductase (rxn05340_c0), EC 2.3.1.86
   NADP + D-3-Hydroxydodecanoyl-[acp] <=> H+ + NADPH + 3-oxododecanoyl-acp  (cytosol)
   Genes: QQR14803_1
   KEGG R04964; MetaNetX MNXR94942

15. Tetradecanoyl-[acyl-carrier protein]:malonyl-[acyl-carrier-protein] C-acyltransferase (decarboxylating) (rxn05344_c0), EC 2.3.1.86
   H+ + Myristoyl-ACP + Malonyl-acyl-carrierprotein- => CO2 + 3-oxohexadecanoyl-acp + ACP  (cytosol)
   Genes: QQR14803_1
   KEGG R04968; MetaNetX MNXR109257

16. (3R)-3-Hydroxypalmitoyl-[acyl-carrier-protein]:NADP+ oxidoreductase (rxn05336_c0), EC 2.3.1.86
   NADP + R-3-hydroxypalmitoyl-acyl-carrierprotein- <=> H+ + NADPH + 3-oxohexadecanoyl-acp  (cytosol)
   Genes: QQR14803_1
   KEGG R04543; MetaNetX MNXR94946

17. dodecanoyl-[acyl-carrier-protein]:malonyl-[acyl-carrier-protein] C-acyltransferase (decarboxylating) (rxn05345_c0), EC 2.3.1.86
   H+ + Dodecanoyl-ACP + Malonyl-acyl-carrierprotein- => CO2 + 3-oxotetradecanoyl-acp + ACP  (cytosol)
   Genes: QQR14803_1
   KEGG R04726; MetaNetX MNXR109082

18. (3R)-3-Hydroxytetradecanoyl-[acyl-carrier-protein]:NADP+ oxidoreductase (rxn05342_c0), EC 2.3.1.86
   NADP + HMA <=> H+ + NADPH + 3-oxotetradecanoyl-acp  (cytosol)
   Genes: QQR14803_1
   KEGG R04566; MetaNetX MNXR94944

19. hexanoyl-[acyl-carrier protein]:malonyl-[acyl-carrier-protein] C-acyltransferase (decarboxylating) (rxn05350_c0), EC 2.3.1.86
   H+ + Hexanoyl-ACP + Malonyl-acyl-carrierprotein- => CO2 + 3-oxooctanoyl-acp + ACP  (cytosol)
   Genes: QQR14803_1
   KEGG R04957; MetaNetX MNXR109248

20. (3R)-3-Hydroxyoctanoyl-[acyl-carrier-protein]:NADP+ oxidoreductase (rxn05341_c0), EC 2.3.1.86
   NADP + (R)-3-Hydroxyoctanoyl-[acyl-carrier protein] <=> H+ + NADPH + 3-oxooctanoyl-acp  (cytosol)
   Genes: QQR14803_1
   KEGG R04536; MetaNetX MNXR94953

21. Dodecanoyl-[acyl-carrier protein]:malonyl-CoA C-acyltransferase(decarboxylating, oxoacyl- and enoyl-reducing) (rxn05324_c0), EC 1.3.1.9
   H+ + NADH + (2E)-Dodecenoyl-[acp] => NAD + Dodecanoyl-ACP  (cytosol)
   Genes: QQR14703_1 or QQR14803_1
   KEGG R04724; MetaNetX MNXR109080

22. (3R)-3-Hydroxybutanoyl-[acyl-carrier-protein] hydro-lyase (rxn05330_c0), EC 2.3.1.86
   D-3-Hydroxyhexanoyl-[acp] <=> H2O + (2E)-Hexenoyl-[acp]  (cytosol)
   Genes: QQR14803_1
   KEGG R04954; MetaNetX MNXR94887

23. Hexanoyl-[acyl-carrier protein]:malonyl-CoA C-acyltransferase(decarboxylating, oxoacyl- and enoyl-reducing) (rxn05326_c0), EC 1.3.1.9
   H+ + NADH + (2E)-Hexenoyl-[acp] => NAD + Hexanoyl-ACP  (cytosol)
   Genes: QQR14703_1 or QQR14803_1
   KEGG R04955; MetaNetX MNXR109246

24. (3R)-3-Hydroxypalmitoyl-[acyl-carrier-protein] hydro-lyase (rxn05332_c0), EC 2.3.1.86
   R-3-hydroxypalmitoyl-acyl-carrierprotein- <=> H2O + (2E)-Hexadecenoyl-[acp]  (cytosol)
   Genes: QQR14803_1
   KEGG R04544; MetaNetX MNXR94881

25. Hexadecanoyl-[acyl-carrier protein]:malonyl-CoA C-acyltransferase(decarboxylating, oxoacyl- and enoyl-reducing) (rxn05328_c0), EC 1.3.1.9
   H+ + NADH + (2E)-Hexadecenoyl-[acp] => NAD + hexadecanoyl-acp  (cytosol)
   Genes: QQR14703_1 or QQR14803_1
   KEGG R04969; MetaNetX MNXR109258

26. (3R)-3-Hydroxybutanoyl-[acyl-carrier-protein] hydro-lyase (rxn05334_c0), EC 2.3.1.86
   (R)-3-Hydroxyoctanoyl-[acyl-carrier protein] => H2O + (2E)-Octenoyl-[acp]  (cytosol)
   Genes: QQR14803_1
   KEGG R04537; MetaNetX MNXR94888

27. Octanoyl-[acyl-carrier protein]:malonyl-CoA C-acyltransferase(decarboxylating, oxoacyl- and enoyl-reducing) (rxn05325_c0), EC 1.3.1.9
   H+ + NADH + (2E)-Octenoyl-[acp] => NAD + Octanoyl-ACP  (cytosol)
   Genes: QQR14703_1 or QQR14803_1
   KEGG R04958; MetaNetX MNXR109249

28. (3R)-3-Hydroxypalmitoyl-[acyl-carrier-protein] hydro-lyase (rxn05335_c0), EC 2.3.1.86
   HMA <=> H2O + (2E)-Tetradecenoyl-[acp]  (cytosol)
   Genes: QQR14803_1
   KEGG R04568; MetaNetX MNXR94879

29. Tetradecanoyl-[acyl-carrier protein]:malonyl-CoA C-acyltransferase(decarboxylating, oxoacyl- and enoyl-reducing) (rxn05323_c0), EC 1.3.1.9
   H+ + NADH + (2E)-Tetradecenoyl-[acp] => NAD + Myristoyl-ACP  (cytosol)
   Genes: QQR14703_1 or QQR14803_1
   KEGG R04966; MetaNetX MNXR109255

30. decanoyl-CoA hydrolase (rxn08439_c0), EC 3.1.2.2
   H2O + Decanoyl-CoA => H+ + CoA + Decanoate  (cytosol)
   MetaNetX MNXR122908

31. lauroyl-CoA hydrolase (rxn08440_c0), EC 3.1.2.2
   H2O + Lauroyl-CoA => H+ + CoA + ddca  (cytosol)
   MetaNetX MNXR122907

32. myristoyl-CoA hydrolase (rxn08441_c0), EC 3.1.2.2
   H2O + Myristoyl-CoA => H+ + CoA + Myristic acid  (cytosol)
   MetaNetX MNXR122906

33. Stearoyl-CoA hydrolase (rxn08444_c0), EC 3.1.2.2
   H2O + strcoa => H+ + CoA + ocdca  (cytosol)
   KEGG R08174; MetaNetX MNXR99133

34. Icosanoyl-CoA hydrolase (rxn11710_c0), EC 3.1.2.2
   H2O + Icosanoyl-CoA => 2 H+ + CoA + Arachidic acid  (cytosol)
   KEGG R08175; MetaNetX MNXR111749

35. Oleoyl-CoA hydrolase (rxn11711_c0), EC 3.1.2.2
   H2O + Oleoyl-CoA => H+ + CoA + Oleate  (cytosol)
   KEGG R08176; MetaNetX MNXR111750

36. Linoleoyl-CoA hydrolase (rxn11712_c0), EC 3.1.2.2
   H2O + Linoleoyl-CoA => 2 H+ + CoA + Linoleate  (cytosol)
   KEGG R08177; MetaNetX MNXR99136

37. rxn11713 (rxn11713_c0), EC 3.1.2.2
   H2O + alpha-Linolenoyl-CoA => 2 H+ + CoA + Linolenate  (cytosol)
   KEGG R08178; MetaNetX MNXR99138

38. rxn11714 (rxn11714_c0), EC 3.1.2.2
   H2O + (5Z,8Z,11Z,14Z,17Z)-Icosapentaenoyl-CoA => 2 H+ + CoA + Eicosapentaenoic acid  (cytosol)
   KEGG R08179; MetaNetX MNXR111751

39. rxn11715 (rxn11715_c0), EC 3.1.2.2
   H2O + (4Z,7Z,10Z,13Z,16Z,19Z)-Docosahexaenoyl-CoA => 2 H+ + CoA + Docosahexaenoic acid  (cytosol)
   KEGG R08180; MetaNetX MNXR111752

40. rxn11716 (rxn11716_c0), EC 3.1.2.2
   H2O + gamma-Linolenoyl-CoA => 2 H+ + CoA + Gamolenic acid  (cytosol)
   KEGG R08181; MetaNetX MNXR111753

41. rxn11717 (rxn11717_c0), EC 3.1.2.2
   H2O + 8,11,14-Icosatrienoyl-CoA => 2 H+ + CoA + 8,11,14-Icosatrienoate  (cytosol)
   KEGG R08182; MetaNetX MNXR111754

42. rxn11718 (rxn11718_c0), EC 3.1.2.2
   H2O + Arachidonyl-CoA => 2 H+ + CoA + Arachidonate  (cytosol)
   KEGG R08183; MetaNetX MNXR111755

Genes: QQR14703_1, QQR14803_1